One subsystem of Path2Models BMID000000141223, a genome-scale metabolic model of Xenorhabdus nematophila (strain ATCC 19061 / DSM 3370 / LMG 1036 / NCIB 9965 / AN6): 1 reaction and 1 gene.
The model assigns no subsystems; reactions are grouped by the KEGG pathway of their KEGG reaction, so a group may be only a fragment of its pathway. Arrows are two-way because the pipeline did not curate directions.

1. delta2-isopentenyl-diphosphate:tRNA isopentenyltransferase, EC 2.5.1.75, 2.5.1.8
   Dimethylallyl diphosphate + polynucleotide <-> diphosphate(3-) + tRNA containing 6-isopentenyladenosine  (intracellular)
   Genes: miaA [XNC1_0454]

Subsystem: Zeatin biosynthesis